Transport in an organism or community that the file does not name (part 70 of 110)
Subsystem of modelKMX_EST (edkerk/pcSecYeastSpecies), a genome-scale metabolic model of an organism or community that the file does not name. It holds 21473 reactions and 269 genes.
The model file names no subsystems; reactions are grouped by the subsystem or pathway that their identifiers have in BiGG, VMH, KEGG or MetaCyc, so a group may be only a fragment of its pathway.

12254. KLMA_60275_Post_translation_PSTA_sec_BIP_NEFS_complex
   11 ATP [cytoplasm] + 11 H2O [cytoplasm] + KLMA 60275 translocate 3 [cytoplasm] → 11 H+ [cytoplasm] + 11 ADP [cytoplasm] + 11 phosphate [cytoplasm] + KLMA_60275 [endoplasmic reticulum]

12255. KLMA_60275_Survaliancecplx formation of misfoled protein_Yos9p_Hrd1p_Hrd3p (KLMA_60275_ERADL_sec_Sbh1p_Sss1p_Ssh1p_Cdc48p_Ubx2p_Ufd1p_Npl4p_complex)
   8 Ubiquitin for Transfer [cytoplasm] + KLMA_60275_misf_G5 [endoplasmic reticulum] → 8 Ubiquitin [cytoplasm] + KLMA 60275 misf G6 [cytoplasm]

12256. KLMA 60275 mature LDSV Arf1p Sec3p Sec5p Sec6p Sec8p Sec10p Sec15p Exo70p Exo84p Sec4p Chc1p Clc1p (KLMA_60275_LDSV_sec_Arf1p_Sec3p_Sec5p_Sec6p_Sec8p_Sec10p_Sec15p_Exo70p_Exo84p_Sec4p_Chc1p_Clc1p_complex)
   H2O [cytoplasm] + GTP [cytoplasm] + KLMA 60275 mature[Golgi] [Golgi] → H+ [cytoplasm] + phosphate [cytoplasm] + GDP [cytoplasm] + KLMA_60275_folding [cell envelope]

12257. r_0366_complex_formation
   KLMA_60275_folding [cell envelope] → r 0366 complex [cytoplasm]

12258. r_0367_complex_formation
   KLMA_60275_folding [cell envelope] → r 0367 complex [cytoplasm]

12259. KLMA_60281_Post_translation_PSTB_sec_Get1_Get2_complex
   KLMA 60281 translocate 2 [cytoplasm] → KLMA_60281 [endoplasmic reticulum]

12260. KLMA 60281 GPI G6 M9 ERADM sec Sbh1p Sss1p Ssh1p Cdc48p Ubx2p Ufd1p Npl4p complex (KLMA_60281_ERADM_sec_Sbh1p_Sss1p_Ssh1p_Cdc48p_Ubx2p_Ufd1p_Npl4p_complex)
   8 Ubiquitin for Transfer [cytoplasm] + KLMA_60281_GPI_G6_M9_misf_G5 [endoplasmic reticulum] → 8 Ubiquitin [cytoplasm] + KLMA 60281 GPI G6 M9 misf G6 [cytoplasm]

12261. KLMA 60281 GPI G6 M9 ERAD sec Dsk2p Rad23p Png1p Uba1p complex (KLMA_60281_ERAD7A_sec_Dsk2p_Rad23p_Png1p_Uba1p_complex)
   KLMA 60281 GPI G6 M9 misf G6 [cytoplasm] → 2 N-acetyl-alpha-D-glucosamine 1-phosphate [cytoplasm] + 7 D-mannose [endoplasmic reticulum] + KLMA 60281 misfolding [cytoplasm]

12262. KLMA 60281 GPI G6 M8 GNG G4 mature GLER COPI formation Arf1p Gea1p Gea2p Rer1p Erd2p Cop1p Sec26p Sec27p Sec21p Ret2p Sec28p Ret3p (KLMA_60281_GLER_COPI_formation_sec_Arf1p_Gea1p_Gea2p_Rer1p_Erd2p_Cop1p_Sec26p_Sec27p_Sec21p_Ret2p_Sec28p_Ret3p_complex)
   2 H2O [cytoplasm] + 2 GTP [cytoplasm] + KLMA 60281 GPI G6 M8 GNG G4 mature[Golgi] [Golgi] → 2 H+ [cytoplasm] + 2 phosphate [cytoplasm] + 2 GDP [cytoplasm] + KLMA 60281 GPI G6 M8 GNG G4 mature COPI G1 [cytoplasm]

12263. KLMA 60281 GPI G6 M8 GNG G4 mature GLER COPI uncoating and fission Rer1p Ret2p Cop1p Sec27p Sec21p Bet1p (KLMA_60281_GLER_COPI_uncoating_and_fission_sec_Rer1p_Ret2p_Cop1p_Sec27p_Sec21p_Bet1p_complex)
   KLMA 60281 GPI G6 M8 GNG G4 mature COPI G1 [cytoplasm] → KLMA_60281_mature [endoplasmic reticulum]

12264. Importing KLMA_60284 into n (KLMA_60284_importing_n)
   KLMA 60284 peptide [cytoplasm] → KLMA 60284 peptide [nucleus]

12265. export KLMA_60284 subunit from n (KLMA_60284_subunit_export_n)
   KLMA 60284 subunit [nucleus] → KLMA 60284 subunit [cytoplasm]

12266. KLMA_60294_Post_translation_PSTA_sec_BIP_NEFS_complex
   5 ATP [cytoplasm] + 5 H2O [cytoplasm] + KLMA 60294 translocate 3 [cytoplasm] → 5 H+ [cytoplasm] + 5 ADP [cytoplasm] + 5 phosphate [cytoplasm] + KLMA_60294 [endoplasmic reticulum]

12267. KLMA_60294_Survaliancecplx formation of misfoled protein_Yos9p_Hrd1p_Hrd3p (KLMA_60294_ERADL_sec_Sbh1p_Sss1p_Ssh1p_Cdc48p_Ubx2p_Ufd1p_Npl4p_complex)
   8 Ubiquitin for Transfer [cytoplasm] + KLMA_60294_misf_G5 [endoplasmic reticulum] → 8 Ubiquitin [cytoplasm] + KLMA 60294 misf G6 [cytoplasm]

12268. KLMA 60294 mature LDSV Arf1p Sec3p Sec5p Sec6p Sec8p Sec10p Sec15p Exo70p Exo84p Sec4p Chc1p Clc1p (KLMA_60294_LDSV_sec_Arf1p_Sec3p_Sec5p_Sec6p_Sec8p_Sec10p_Sec15p_Exo70p_Exo84p_Sec4p_Chc1p_Clc1p_complex)
   H2O [cytoplasm] + GTP [cytoplasm] + KLMA 60294 mature[Golgi] [Golgi] → H+ [cytoplasm] + phosphate [cytoplasm] + GDP [cytoplasm] + KLMA_60294_folding [cell envelope]

12269. r_1223_15_complex_formation
   KLMA_60294_folding [cell envelope] → r 1223 15 complex [cytoplasm]

12270. r_1225_15_complex_formation
   KLMA_60294_folding [cell envelope] → r 1225 15 complex [cytoplasm]

12271. r_1227_14_complex_formation
   KLMA_60294_folding [cell envelope] → r 1227 14 complex [cytoplasm]

12272. r_1229_14_complex_formation
   KLMA_60294_folding [cell envelope] → r 1229 14 complex [cytoplasm]

12273. r_1231_14_complex_formation
   KLMA_60294_folding [cell envelope] → r 1231 14 complex [cytoplasm]

12274. r_1280_14_complex_formation
   KLMA_60294_folding [cell envelope] → r 1280 14 complex [cytoplasm]

12275. r_1287_14_complex_formation
   KLMA_60294_folding [cell envelope] → r 1287 14 complex [cytoplasm]

12276. r_1290_14_complex_formation
   KLMA_60294_folding [cell envelope] → r 1290 14 complex [cytoplasm]

12277. r_1300_13_complex_formation
   KLMA_60294_folding [cell envelope] → r 1300 13 complex [cytoplasm]

12278. r_1302_14_complex_formation
   KLMA_60294_folding [cell envelope] → r 1302 14 complex [cytoplasm]

12279. KLMA_60323 Signal peptidase (KLMA_60323_co_translation_TC_sec_SPC_complex)
   H2O [cytoplasm] + KLMA 60323 translocate 3 [cytoplasm] → KLMA_60323 [endoplasmic reticulum] + KLMA_60323_sp [endoplasmic reticulum]

12280. KLMA_60323_ERNG_NG_OSTC_complex ER N-glycosylation (KLMA_60323_ERNG_NG_sec_OSTC_complex)
   3 Glucose(3)Mannose(9)GlucoseNAc(2)-PP-dolichol [endoplasmic reticulum] + KLMA_60323 [endoplasmic reticulum] → 3 dolichyl phosphate[endoplasmic reticulum] + KLMA_60323_G3M9 [endoplasmic reticulum]

12281. KLMA_60323_export sp to cytosol (KLMA_60323_export_sp_to_c)
   KLMA_60323_sp [endoplasmic reticulum] → KLMA 60323 sp [cytoplasm]

12282. KLMA_60323_M9_Survaliancecplx formation of misfoled protein_Yos9p_Hrd1p_Hrd3p (KLMA_60323_ERADL_sec_Sbh1p_Sss1p_Ssh1p_Cdc48p_Ubx2p_Ufd1p_Npl4p_complex)
   8 Ubiquitin for Transfer [cytoplasm] + KLMA_60323_M9_misf_G5 [endoplasmic reticulum] → 8 Ubiquitin [cytoplasm] + KLMA 60323 M9 misf G6 [cytoplasm]

12283. KLMA 60323 M9 ERAD sec Dsk2p Rad23p Png1p Uba1p complex (KLMA_60323_ERAD7A_sec_Dsk2p_Rad23p_Png1p_Uba1p_complex)
   KLMA 60323 M9 misf G6 [cytoplasm] → 6 N-acetyl-alpha-D-glucosamine 1-phosphate [cytoplasm] + 21 D-mannose [endoplasmic reticulum] + KLMA 60323 misfolding [cytoplasm]

12284. KLMA 60323 M8 GNG G4 mature LDSV Arf1p Sec3p Sec5p Sec6p Sec8p Sec10p Sec15p Exo70p Exo84p Sec4p Chc1p Clc1p (KLMA_60323_LDSV_sec_Arf1p_Sec3p_Sec5p_Sec6p_Sec8p_Sec10p_Sec15p_Exo70p_Exo84p_Sec4p_Chc1p_Clc1p_complex)
   H2O [cytoplasm] + GTP [cytoplasm] + KLMA 60323 M8 GNG G4 mature[Golgi] [Golgi] → H+ [cytoplasm] + phosphate [cytoplasm] + GDP [cytoplasm] + KLMA_60323_folding [cell envelope]

12285. r_1608_3_fwd_complex_formation
   KLMA_60323_folding [cell envelope] → r 1608 3 fwd complex [cytoplasm]

12286. r_1608_3_rvs_complex_formation
   KLMA_60323_folding [cell envelope] → r 1608 3 rvs complex [cytoplasm]

12287. r_1678_2_fwd_complex_formation
   KLMA_60323_folding [cell envelope] → r 1678 2 fwd complex [cytoplasm]

12288. r_1678_2_rvs_complex_formation
   KLMA_60323_folding [cell envelope] → r 1678 2 rvs complex [cytoplasm]

12289. KLMA_60327_Post_translation_PSTA_sec_BIP_NEFS_complex
   17 ATP [cytoplasm] + 17 H2O [cytoplasm] + KLMA 60327 translocate 3 [cytoplasm] → 17 H+ [cytoplasm] + 17 ADP [cytoplasm] + 17 phosphate [cytoplasm] + KLMA_60327 [endoplasmic reticulum]

12290. KLMA_60327_ERNG_NG_OSTC_complex ER N-glycosylation (KLMA_60327_ERNG_NG_sec_OSTC_complex)
   2 Glucose(3)Mannose(9)GlucoseNAc(2)-PP-dolichol [endoplasmic reticulum] + KLMA_60327 [endoplasmic reticulum] → 2 dolichyl phosphate[endoplasmic reticulum] + KLMA_60327_G3M9 [endoplasmic reticulum]

12291. KLMA_60327_M9_Survaliancecplx formation of misfoled protein_Yos9p_Hrd1p_Hrd3p (KLMA_60327_ERADL_sec_Sbh1p_Sss1p_Ssh1p_Cdc48p_Ubx2p_Ufd1p_Npl4p_complex)
   8 Ubiquitin for Transfer [cytoplasm] + KLMA_60327_M9_misf_G5 [endoplasmic reticulum] → 8 Ubiquitin [cytoplasm] + KLMA 60327 M9 misf G6 [cytoplasm]

12292. KLMA 60327 M9 ERAD sec Dsk2p Rad23p Png1p Uba1p complex (KLMA_60327_ERAD7A_sec_Dsk2p_Rad23p_Png1p_Uba1p_complex)
   KLMA 60327 M9 misf G6 [cytoplasm] → 4 N-acetyl-alpha-D-glucosamine 1-phosphate [cytoplasm] + 14 D-mannose [endoplasmic reticulum] + KLMA 60327 misfolding [cytoplasm]

12293. KLMA 60327 M8 GNG G4 mature transportFromGolgiToOthercompartment (KLMA_60327_transportFromGolgiToOthercompartment)
   KLMA 60327 M8 GNG G4 mature[Golgi] [Golgi] → KLMA 60327 folding [cytoplasm]

12294. Importing KLMA_60335 into m (KLMA_60335_importing_m)
   KLMA 60335 peptide [cytoplasm] → KLMA 60335 peptide [mitochondrion]

12295. export KLMA_60335 subunit from m (KLMA_60335_subunit_export_m)
   KLMA 60335 subunit [mitochondrion] → KLMA 60335 subunit [cytoplasm]

12296. KLMA_60338_Post_translation_PSTA_sec_BIP_NEFS_complex
   9 ATP [cytoplasm] + 9 H2O [cytoplasm] + KLMA 60338 translocate 3 [cytoplasm] → 9 H+ [cytoplasm] + 9 ADP [cytoplasm] + 9 phosphate [cytoplasm] + KLMA_60338 [endoplasmic reticulum]

12297. KLMA_60338_Survaliancecplx formation of misfoled protein_Yos9p_Hrd1p_Hrd3p (KLMA_60338_ERADL_sec_Sbh1p_Sss1p_Ssh1p_Cdc48p_Ubx2p_Ufd1p_Npl4p_complex)
   8 Ubiquitin for Transfer [cytoplasm] + KLMA_60338_misf_G5 [endoplasmic reticulum] → 8 Ubiquitin [cytoplasm] + KLMA 60338 misf G6 [cytoplasm]

12298. KLMA 60338 mature LDSV Arf1p Sec3p Sec5p Sec6p Sec8p Sec10p Sec15p Exo70p Exo84p Sec4p Chc1p Clc1p (KLMA_60338_LDSV_sec_Arf1p_Sec3p_Sec5p_Sec6p_Sec8p_Sec10p_Sec15p_Exo70p_Exo84p_Sec4p_Chc1p_Clc1p_complex)
   H2O [cytoplasm] + GTP [cytoplasm] + KLMA 60338 mature[Golgi] [Golgi] → H+ [cytoplasm] + phosphate [cytoplasm] + GDP [cytoplasm] + KLMA_60338_folding [cell envelope]

12299. r_1416_3_fwd_complex_formation
   KLMA_60338_folding [cell envelope] → r 1416 3 fwd complex [cytoplasm]

12300. r_1416_3_rvs_complex_formation
   KLMA_60338_folding [cell envelope] → r 1416 3 rvs complex [cytoplasm]

12301. r_1417_2_fwd_complex_formation
   KLMA_60338_folding [cell envelope] → r 1417 2 fwd complex [cytoplasm]

12302. r_1417_2_rvs_complex_formation
   KLMA_60338_folding [cell envelope] → r 1417 2 rvs complex [cytoplasm]

12303. r_1418_5_fwd_complex_formation
   KLMA_60338_folding [cell envelope] → r 1418 5 fwd complex [cytoplasm]

12304. r_1418_5_rvs_complex_formation
   KLMA_60338_folding [cell envelope] → r 1418 5 rvs complex [cytoplasm]

12305. r_1423_4_fwd_complex_formation
   KLMA_60338_folding [cell envelope] → r 1423 4 fwd complex [cytoplasm]

12306. r_1423_4_rvs_complex_formation
   KLMA_60338_folding [cell envelope] → r 1423 4 rvs complex [cytoplasm]

12307. r_1424_5_fwd_complex_formation
   KLMA_60338_folding [cell envelope] → r 1424 5 fwd complex [cytoplasm]

12308. r_1424_5_rvs_complex_formation
   KLMA_60338_folding [cell envelope] → r 1424 5 rvs complex [cytoplasm]

12309. r_1432_3_fwd_complex_formation
   KLMA_60338_folding [cell envelope] → r 1432 3 fwd complex [cytoplasm]

12310. r_1432_3_rvs_complex_formation
   KLMA_60338_folding [cell envelope] → r 1432 3 rvs complex [cytoplasm]

12311. r_1449_3_fwd_complex_formation
   KLMA_60338_folding [cell envelope] → r 1449 3 fwd complex [cytoplasm]

12312. r_1449_3_rvs_complex_formation
   KLMA_60338_folding [cell envelope] → r 1449 3 rvs complex [cytoplasm]

12313. r_1466_3_fwd_complex_formation
   KLMA_60338_folding [cell envelope] → r 1466 3 fwd complex [cytoplasm]

12314. r_1466_3_rvs_complex_formation
   KLMA_60338_folding [cell envelope] → r 1466 3 rvs complex [cytoplasm]

12315. Importing KLMA_60357 into m (KLMA_60357_importing_m)
   KLMA 60357 peptide [cytoplasm] → KLMA 60357 peptide [mitochondrion]

12316. export KLMA_60357 subunit from m (KLMA_60357_subunit_export_m)
   KLMA 60357 subunit [mitochondrion] → KLMA 60357 subunit [cytoplasm]

12317. KLMA_60361 Signal peptidase (KLMA_60361_co_translation_TC_sec_SPC_complex)
   H2O [cytoplasm] + KLMA 60361 translocate 3 [cytoplasm] → KLMA_60361 [endoplasmic reticulum] + KLMA_60361_sp [endoplasmic reticulum]

12318. KLMA_60361_ERNG_NG_OSTC_complex ER N-glycosylation (KLMA_60361_ERNG_NG_sec_OSTC_complex)
   3 Glucose(3)Mannose(9)GlucoseNAc(2)-PP-dolichol [endoplasmic reticulum] + KLMA_60361 [endoplasmic reticulum] → 3 dolichyl phosphate[endoplasmic reticulum] + KLMA_60361_G3M9 [endoplasmic reticulum]

12319. KLMA_60361_export sp to cytosol (KLMA_60361_export_sp_to_c)
   KLMA_60361_sp [endoplasmic reticulum] → KLMA 60361 sp [cytoplasm]

12320. KLMA_60361_M9_Survaliancecplx formation of misfoled protein_Yos9p_Hrd1p_Hrd3p (KLMA_60361_ERADL_sec_Sbh1p_Sss1p_Ssh1p_Cdc48p_Ubx2p_Ufd1p_Npl4p_complex)
   8 Ubiquitin for Transfer [cytoplasm] + KLMA_60361_M9_misf_G5 [endoplasmic reticulum] → 8 Ubiquitin [cytoplasm] + KLMA 60361 M9 misf G6 [cytoplasm]

12321. KLMA 60361 M9 ERAD sec Dsk2p Rad23p Png1p Uba1p complex (KLMA_60361_ERAD7A_sec_Dsk2p_Rad23p_Png1p_Uba1p_complex)
   KLMA 60361 M9 misf G6 [cytoplasm] → 6 N-acetyl-alpha-D-glucosamine 1-phosphate [cytoplasm] + 21 D-mannose [endoplasmic reticulum] + KLMA 60361 misfolding [cytoplasm]

12322. KLMA 60361 M8 GNG G4 mature LDSV Arf1p Sec3p Sec5p Sec6p Sec8p Sec10p Sec15p Exo70p Exo84p Sec4p Chc1p Clc1p (KLMA_60361_LDSV_sec_Arf1p_Sec3p_Sec5p_Sec6p_Sec8p_Sec10p_Sec15p_Exo70p_Exo84p_Sec4p_Chc1p_Clc1p_complex)
   H2O [cytoplasm] + GTP [cytoplasm] + KLMA 60361 M8 GNG G4 mature[Golgi] [Golgi] → H+ [cytoplasm] + phosphate [cytoplasm] + GDP [cytoplasm] + KLMA_60361_folding [cell envelope]

12323. r_1349_complex_formation
   KLMA_60361_folding [cell envelope] → r 1349 complex [cytoplasm]

12324. sec_Gup1p_complex_formation
   KLMA_60361_folding [cell envelope] → sec_Gup1p_complex [endoplasmic reticulum membrane]

12325. KLMA_60370 Signal peptidase (KLMA_60370_co_translation_TC_sec_SPC_complex)
   H2O [cytoplasm] + KLMA 60370 translocate 3 [cytoplasm] → KLMA_60370 [endoplasmic reticulum] + KLMA_60370_sp [endoplasmic reticulum]

12326. KLMA_60370_export sp to cytosol (KLMA_60370_export_sp_to_c)
   KLMA_60370_sp [endoplasmic reticulum] → KLMA 60370 sp [cytoplasm]

12327. KLMA_60370_Survaliancecplx formation of misfoled protein_Yos9p_Hrd1p_Hrd3p (KLMA_60370_ERADL_sec_Sbh1p_Sss1p_Ssh1p_Cdc48p_Ubx2p_Ufd1p_Npl4p_complex)
   8 Ubiquitin for Transfer [cytoplasm] + KLMA_60370_misf_G5 [endoplasmic reticulum] → 8 Ubiquitin [cytoplasm] + KLMA 60370 misf G6 [cytoplasm]

12328. KLMA 60370 mature LDSV Arf1p Sec3p Sec5p Sec6p Sec8p Sec10p Sec15p Exo70p Exo84p Sec4p Chc1p Clc1p (KLMA_60370_LDSV_sec_Arf1p_Sec3p_Sec5p_Sec6p_Sec8p_Sec10p_Sec15p_Exo70p_Exo84p_Sec4p_Chc1p_Clc1p_complex)
   H2O [cytoplasm] + GTP [cytoplasm] + KLMA 60370 mature[Golgi] [Golgi] → H+ [cytoplasm] + phosphate [cytoplasm] + GDP [cytoplasm] + KLMA_60370_folding [cell envelope]

12329. r_1388_fwd_complex_formation
   KLMA_60370_folding [cell envelope] → r 1388 fwd complex [cytoplasm]

12330. r_1388_rvs_complex_formation
   KLMA_60370_folding [cell envelope] → r 1388 rvs complex [cytoplasm]

12331. Importing KLMA_60393 into m (KLMA_60393_importing_m)
   KLMA 60393 peptide [cytoplasm] → KLMA 60393 peptide [mitochondrion]

12332. export KLMA_60393 subunit from m (KLMA_60393_subunit_export_m)
   KLMA 60393 subunit [mitochondrion] → KLMA 60393 subunit [cytoplasm]

12333. Importing KLMA_60401 into p (KLMA_60401_importing_p)
   KLMA 60401 peptide [cytoplasm] → KLMA 60401 peptide [peroxisome]

12334. export KLMA_60401 subunit from p (KLMA_60401_subunit_export_p)
   KLMA 60401 subunit [peroxisome] → KLMA 60401 subunit [cytoplasm]

12335. KLMA_60414 Signal peptidase (KLMA_60414_co_translation_TC_sec_SPC_complex)
   H2O [cytoplasm] + KLMA 60414 translocate 3 [cytoplasm] → KLMA_60414 [endoplasmic reticulum] + KLMA_60414_sp [endoplasmic reticulum]

12336. KLMA_60414_export sp to cytosol (KLMA_60414_export_sp_to_c)
   KLMA_60414_sp [endoplasmic reticulum] → KLMA 60414 sp [cytoplasm]

12337. KLMA_60414_Survaliancecplx formation of misfoled protein_Yos9p_Hrd1p_Hrd3p (KLMA_60414_ERADL_sec_Sbh1p_Sss1p_Ssh1p_Cdc48p_Ubx2p_Ufd1p_Npl4p_complex)
   8 Ubiquitin for Transfer [cytoplasm] + KLMA_60414_misf_G5 [endoplasmic reticulum] → 8 Ubiquitin [cytoplasm] + KLMA 60414 misf G6 [cytoplasm]

12338. KLMA 60414 mature LDSV Arf1p Sec3p Sec5p Sec6p Sec8p Sec10p Sec15p Exo70p Exo84p Sec4p Chc1p Clc1p (KLMA_60414_LDSV_sec_Arf1p_Sec3p_Sec5p_Sec6p_Sec8p_Sec10p_Sec15p_Exo70p_Exo84p_Sec4p_Chc1p_Clc1p_complex)
   H2O [cytoplasm] + GTP [cytoplasm] + KLMA 60414 mature[Golgi] [Golgi] → H+ [cytoplasm] + phosphate [cytoplasm] + GDP [cytoplasm] + KLMA_60414_folding [cell envelope]

12339. r_1310_2_fwd_complex_formation
   KLMA_60414_folding [cell envelope] → r 1310 2 fwd complex [cytoplasm]

12340. r_1310_2_rvs_complex_formation
   KLMA_60414_folding [cell envelope] → r 1310 2 rvs complex [cytoplasm]

12341. r_1360_2_fwd_complex_formation
   KLMA_60414_folding [cell envelope] → r 1360 2 fwd complex [cytoplasm]

12342. r_1360_2_rvs_complex_formation
   KLMA_60414_folding [cell envelope] → r 1360 2 rvs complex [cytoplasm]

12343. r_1478_3_fwd_complex_formation
   KLMA_60414_folding [cell envelope] → r 1478 3 fwd complex [cytoplasm]

12344. r_1478_3_rvs_complex_formation
   KLMA_60414_folding [cell envelope] → r 1478 3 rvs complex [cytoplasm]

12345. KLMA_60417 Signal peptidase (KLMA_60417_co_translation_TC_sec_SPC_complex)
   H2O [cytoplasm] + KLMA 60417 translocate 3 [cytoplasm] → KLMA_60417 [endoplasmic reticulum] + KLMA_60417_sp [endoplasmic reticulum]

12346. KLMA_60417_ERNG_NG_OSTC_complex ER N-glycosylation (KLMA_60417_ERNG_NG_sec_OSTC_complex)
   Glucose(3)Mannose(9)GlucoseNAc(2)-PP-dolichol [endoplasmic reticulum] + KLMA_60417 [endoplasmic reticulum] → dolichyl phosphate[endoplasmic reticulum] + KLMA_60417_G3M9 [endoplasmic reticulum]

12347. KLMA_60417_export sp to cytosol (KLMA_60417_export_sp_to_c)
   KLMA_60417_sp [endoplasmic reticulum] → KLMA 60417 sp [cytoplasm]

12348. KLMA_60417_M9_Survaliancecplx formation of misfoled protein_Yos9p_Hrd1p_Hrd3p (KLMA_60417_ERADL_sec_Sbh1p_Sss1p_Ssh1p_Cdc48p_Ubx2p_Ufd1p_Npl4p_complex)
   8 Ubiquitin for Transfer [cytoplasm] + KLMA_60417_M9_misf_G5 [endoplasmic reticulum] → 8 Ubiquitin [cytoplasm] + KLMA 60417 M9 misf G6 [cytoplasm]

12349. KLMA 60417 M9 ERAD sec Dsk2p Rad23p Png1p Uba1p complex (KLMA_60417_ERAD7A_sec_Dsk2p_Rad23p_Png1p_Uba1p_complex)
   KLMA 60417 M9 misf G6 [cytoplasm] → 2 N-acetyl-alpha-D-glucosamine 1-phosphate [cytoplasm] + 7 D-mannose [endoplasmic reticulum] + KLMA 60417 misfolding [cytoplasm]

12350. KLMA 60417 M8 GNG G4 mature GLER COPI formation Arf1p Gea1p Gea2p Rer1p Erd2p Cop1p Sec26p Sec27p Sec21p Ret2p Sec28p Ret3p (KLMA_60417_GLER_COPI_formation_sec_Arf1p_Gea1p_Gea2p_Rer1p_Erd2p_Cop1p_Sec26p_Sec27p_Sec21p_Ret2p_Sec28p_Ret3p_complex)
   2 H2O [cytoplasm] + 2 GTP [cytoplasm] + KLMA 60417 M8 GNG G4 mature[Golgi] [Golgi] → 2 H+ [cytoplasm] + 2 phosphate [cytoplasm] + 2 GDP [cytoplasm] + KLMA 60417 M8 GNG G4 mature COPI G1 [cytoplasm]

12351. KLMA 60417 M8 GNG G4 mature GLER COPI uncoating and fission Rer1p Ret2p Cop1p Sec27p Sec21p Bet1p (KLMA_60417_GLER_COPI_uncoating_and_fission_sec_Rer1p_Ret2p_Cop1p_Sec27p_Sec21p_Bet1p_complex)
   KLMA 60417 M8 GNG G4 mature COPI G1 [cytoplasm] → KLMA_60417_mature [endoplasmic reticulum]

12352. KLMA_60419_Post_translation_PSTB_sec_Get1_Get2_complex
   KLMA 60419 translocate 2 [cytoplasm] → KLMA_60419 [endoplasmic reticulum]

12353. KLMA 60419 GPI G6 OG M1 M9 ERADM sec Sbh1p Sss1p Ssh1p Cdc48p Ubx2p Ufd1p Npl4p complex (KLMA_60419_ERADM_sec_Sbh1p_Sss1p_Ssh1p_Cdc48p_Ubx2p_Ufd1p_Npl4p_complex)
   8 Ubiquitin for Transfer [cytoplasm] + KLMA_60419_GPI_G6_OG_M1_M9_misf_G5 [endoplasmic reticulum] → 8 Ubiquitin [cytoplasm] + KLMA 60419 GPI G6 OG M1 M9 misf G6 [cytoplasm]

12354. KLMA 60419 GPI G6 OG M1 M9 ERAD sec Dsk2p Rad23p Png1p Uba1p complex (KLMA_60419_ERAD7A_sec_Dsk2p_Rad23p_Png1p_Uba1p_complex)
   KLMA 60419 GPI G6 OG M1 M9 misf G6 [cytoplasm] → 18 N-acetyl-alpha-D-glucosamine 1-phosphate [cytoplasm] + 64 D-mannose [endoplasmic reticulum] + KLMA 60419 misfolding [cytoplasm]

12355. KLMA 60419 GPI G6 OG M1 M8 GNG G4 GOG G2 mature GLER COPI formation Arf1p Gea1p Gea2p Rer1p Erd2p Cop1p Sec26p Sec27p Sec21p Ret2p Sec28p Ret3p (KLMA_60419_GLER_COPI_formation_sec_Arf1p_Gea1p_Gea2p_Rer1p_Erd2p_Cop1p_Sec26p_Sec27p_Sec21p_Ret2p_Sec28p_Ret3p_complex)
   2 H2O [cytoplasm] + 2 GTP [cytoplasm] + KLMA 60419 GPI G6 OG M1 M8 GNG G4 GOG G2 mature[Golgi] [Golgi] → 2 H+ [cytoplasm] + 2 phosphate [cytoplasm] + 2 GDP [cytoplasm] + KLMA 60419 GPI G6 OG M1 M8 GNG G4 GOG G2 mature COPI G1 [cytoplasm]

12356. KLMA 60419 GPI G6 OG M1 M8 GNG G4 GOG G2 mature GLER COPI uncoating and fission Rer1p Ret2p Cop1p Sec27p Sec21p Bet1p (KLMA_60419_GLER_COPI_uncoating_and_fission_sec_Rer1p_Ret2p_Cop1p_Sec27p_Sec21p_Bet1p_complex)
   KLMA 60419 GPI G6 OG M1 M8 GNG G4 GOG G2 mature COPI G1 [cytoplasm] → KLMA_60419_mature [endoplasmic reticulum]

12357. KLMA_60420_Post_translation_PSTA_sec_BIP_NEFS_complex
   12 ATP [cytoplasm] + 12 H2O [cytoplasm] + KLMA 60420 translocate 3 [cytoplasm] → 12 H+ [cytoplasm] + 12 ADP [cytoplasm] + 12 phosphate [cytoplasm] + KLMA_60420 [endoplasmic reticulum]

12358. KLMA_60420_DSB_Survaliancecplx formation of misfoled protein_Yos9p_Hrd1p_Hrd3p (KLMA_60420_ERADL_sec_Sbh1p_Sss1p_Ssh1p_Cdc48p_Ubx2p_Ufd1p_Npl4p_complex)
   8 Ubiquitin for Transfer [cytoplasm] + KLMA_60420_DSB_misf_G5 [endoplasmic reticulum] → 8 Ubiquitin [cytoplasm] + KLMA 60420 DSB misf G6 [cytoplasm]

12359. KLMA 60420 DSB mature transportFromGolgiToOthercompartment (KLMA_60420_transportFromGolgiToOthercompartment)
   KLMA 60420 DSB mature[Golgi] [Golgi] → KLMA 60420 folding [mitochondrion]

12360. r_0034_fwd_complex_formation
   KLMA 60420 folding [mitochondrion] → r 0034 fwd complex [cytoplasm]

12361. r_0034_rvs_complex_formation
   KLMA 60420 folding [mitochondrion] → r 0034 rvs complex [cytoplasm]

12362. r_0169_3_complex_formation
   KLMA 60420 folding [mitochondrion] → r 0169 3 complex [cytoplasm]

12363. r_0170_3_complex_formation
   KLMA 60420 folding [mitochondrion] → r 0170 3 complex [cytoplasm]

12364. r_0607_complex_formation
   KLMA 60420 folding [mitochondrion] → r 0607 complex [cytoplasm]

12365. r_0608_complex_formation
   KLMA 60420 folding [mitochondrion] → r 0608 complex [cytoplasm]

12366. KLMA_60426 Signal peptidase (KLMA_60426_co_translation_TC_sec_SPC_complex)
   H2O [cytoplasm] + KLMA 60426 translocate 3 [cytoplasm] → KLMA_60426 [endoplasmic reticulum] + KLMA_60426_sp [endoplasmic reticulum]

12367. KLMA_60426_ERNG_NG_OSTC_complex ER N-glycosylation (KLMA_60426_ERNG_NG_sec_OSTC_complex)
   3 Glucose(3)Mannose(9)GlucoseNAc(2)-PP-dolichol [endoplasmic reticulum] + KLMA_60426 [endoplasmic reticulum] → 3 dolichyl phosphate[endoplasmic reticulum] + KLMA_60426_G3M9 [endoplasmic reticulum]

12368. KLMA_60426_export sp to cytosol (KLMA_60426_export_sp_to_c)
   KLMA_60426_sp [endoplasmic reticulum] → KLMA 60426 sp [cytoplasm]

12369. KLMA 60426 M9 ERADM sec Sbh1p Sss1p Ssh1p Cdc48p Ubx2p Ufd1p Npl4p complex (KLMA_60426_ERADM_sec_Sbh1p_Sss1p_Ssh1p_Cdc48p_Ubx2p_Ufd1p_Npl4p_complex)
   8 Ubiquitin for Transfer [cytoplasm] + KLMA_60426_M9_misf_G5 [endoplasmic reticulum] → 8 Ubiquitin [cytoplasm] + KLMA 60426 M9 misf G6 [cytoplasm]

12370. KLMA 60426 M9 ERAD sec Dsk2p Rad23p Png1p Uba1p complex (KLMA_60426_ERAD7A_sec_Dsk2p_Rad23p_Png1p_Uba1p_complex)
   KLMA 60426 M9 misf G6 [cytoplasm] → 6 N-acetyl-alpha-D-glucosamine 1-phosphate [cytoplasm] + 21 D-mannose [endoplasmic reticulum] + KLMA 60426 misfolding [cytoplasm]

12371. KLMA 60426 M8 GNG G4 mature GLER COPI formation Arf1p Gea1p Gea2p Rer1p Erd2p Cop1p Sec26p Sec27p Sec21p Ret2p Sec28p Ret3p (KLMA_60426_GLER_COPI_formation_sec_Arf1p_Gea1p_Gea2p_Rer1p_Erd2p_Cop1p_Sec26p_Sec27p_Sec21p_Ret2p_Sec28p_Ret3p_complex)
   2 H2O [cytoplasm] + 2 GTP [cytoplasm] + KLMA 60426 M8 GNG G4 mature[Golgi] [Golgi] → 2 H+ [cytoplasm] + 2 phosphate [cytoplasm] + 2 GDP [cytoplasm] + KLMA 60426 M8 GNG G4 mature COPI G1 [cytoplasm]

12372. KLMA 60426 M8 GNG G4 mature GLER COPI uncoating and fission Rer1p Ret2p Cop1p Sec27p Sec21p Bet1p (KLMA_60426_GLER_COPI_uncoating_and_fission_sec_Rer1p_Ret2p_Cop1p_Sec27p_Sec21p_Bet1p_complex)
   KLMA 60426 M8 GNG G4 mature COPI G1 [cytoplasm] → KLMA_60426_mature [endoplasmic reticulum]

12373. KLMA_60455 Signal peptidase (KLMA_60455_co_translation_TC_sec_SPC_complex)
   H2O [cytoplasm] + KLMA 60455 translocate 3 [cytoplasm] → KLMA_60455 [endoplasmic reticulum] + KLMA_60455_sp [endoplasmic reticulum]

12374. KLMA_60455_OG_EROG_Pmt2p_Pmt5p_Pmt1p_Pmt6p_Pmt4p_Pmt3p_complex ER O-glycosylation (KLMA_60455_OG_EROG_sec_Pmt2p_Pmt5p_Pmt1p_Pmt6p_Pmt4p_Pmt3p_complex)
   2 dolichyl D-mannosyl phosphate [endoplasmic reticulum] + KLMA_60455 [endoplasmic reticulum] → 2 dolichyl phosphate[endoplasmic reticulum] + KLMA_60455_OG_M1 [endoplasmic reticulum]

12375. KLMA_60455_OG_M1_ERNG_NG_OSTC_complex ER N-glycosylation (KLMA_60455_ERNG_NG_sec_OSTC_complex)
   6 Glucose(3)Mannose(9)GlucoseNAc(2)-PP-dolichol [endoplasmic reticulum] + KLMA_60455_OG_M1 [endoplasmic reticulum] → 6 dolichyl phosphate[endoplasmic reticulum] + KLMA_60455_OG_M1_G3M9 [endoplasmic reticulum]

12376. KLMA_60455_export sp to cytosol (KLMA_60455_export_sp_to_c)
   KLMA_60455_sp [endoplasmic reticulum] → KLMA 60455 sp [cytoplasm]

12377. KLMA 60455 OG M1 M9 ERADM sec Sbh1p Sss1p Ssh1p Cdc48p Ubx2p Ufd1p Npl4p complex (KLMA_60455_ERADM_sec_Sbh1p_Sss1p_Ssh1p_Cdc48p_Ubx2p_Ufd1p_Npl4p_complex)
   8 Ubiquitin for Transfer [cytoplasm] + KLMA_60455_OG_M1_M9_misf_G5 [endoplasmic reticulum] → 8 Ubiquitin [cytoplasm] + KLMA 60455 OG M1 M9 misf G6 [cytoplasm]

12378. KLMA 60455 OG M1 M9 ERAD sec Dsk2p Rad23p Png1p Uba1p complex (KLMA_60455_ERAD7A_sec_Dsk2p_Rad23p_Png1p_Uba1p_complex)
   KLMA 60455 OG M1 M9 misf G6 [cytoplasm] → 12 N-acetyl-alpha-D-glucosamine 1-phosphate [cytoplasm] + 44 D-mannose [endoplasmic reticulum] + KLMA 60455 misfolding [cytoplasm]

12379. KLMA 60455 OG M1 M8 GNG G4 GOG G2 mature GLER COPI formation Arf1p Gea1p Gea2p Rer1p Erd2p Cop1p Sec26p Sec27p Sec21p Ret2p Sec28p Ret3p (KLMA_60455_GLER_COPI_formation_sec_Arf1p_Gea1p_Gea2p_Rer1p_Erd2p_Cop1p_Sec26p_Sec27p_Sec21p_Ret2p_Sec28p_Ret3p_complex)
   2 H2O [cytoplasm] + 2 GTP [cytoplasm] + KLMA 60455 OG M1 M8 GNG G4 GOG G2 mature[Golgi] [Golgi] → 2 H+ [cytoplasm] + 2 phosphate [cytoplasm] + 2 GDP [cytoplasm] + KLMA 60455 OG M1 M8 GNG G4 GOG G2 mature COPI G1 [cytoplasm]

12380. KLMA 60455 OG M1 M8 GNG G4 GOG G2 mature GLER COPI uncoating and fission Rer1p Ret2p Cop1p Sec27p Sec21p Bet1p (KLMA_60455_GLER_COPI_uncoating_and_fission_sec_Rer1p_Ret2p_Cop1p_Sec27p_Sec21p_Bet1p_complex)
   KLMA 60455 OG M1 M8 GNG G4 GOG G2 mature COPI G1 [cytoplasm] → KLMA_60455_mature [endoplasmic reticulum]

12381. KLMA_60457 Signal peptidase (KLMA_60457_co_translation_TC_sec_SPC_complex)
   H2O [cytoplasm] + KLMA 60457 translocate 3 [cytoplasm] → KLMA_60457 [endoplasmic reticulum] + KLMA_60457_sp [endoplasmic reticulum]

12382. KLMA_60457_export sp to cytosol (KLMA_60457_export_sp_to_c)
   KLMA_60457_sp [endoplasmic reticulum] → KLMA 60457 sp [cytoplasm]

12383. KLMA_60457_Survaliancecplx formation of misfoled protein_Yos9p_Hrd1p_Hrd3p (KLMA_60457_ERADL_sec_Sbh1p_Sss1p_Ssh1p_Cdc48p_Ubx2p_Ufd1p_Npl4p_complex)
   8 Ubiquitin for Transfer [cytoplasm] + KLMA_60457_misf_G5 [endoplasmic reticulum] → 8 Ubiquitin [cytoplasm] + KLMA 60457 misf G6 [cytoplasm]

12384. KLMA 60457 mature GLER COPI formation Arf1p Gea1p Gea2p Rer1p Erd2p Cop1p Sec26p Sec27p Sec21p Ret2p Sec28p Ret3p (KLMA_60457_GLER_COPI_formation_sec_Arf1p_Gea1p_Gea2p_Rer1p_Erd2p_Cop1p_Sec26p_Sec27p_Sec21p_Ret2p_Sec28p_Ret3p_complex)
   2 H2O [cytoplasm] + 2 GTP [cytoplasm] + KLMA 60457 mature[Golgi] [Golgi] → 2 H+ [cytoplasm] + 2 phosphate [cytoplasm] + 2 GDP [cytoplasm] + KLMA 60457 mature COPI G1 [cytoplasm]

12385. KLMA 60457 mature GLER COPI uncoating and fission Rer1p Ret2p Cop1p Sec27p Sec21p Bet1p (KLMA_60457_GLER_COPI_uncoating_and_fission_sec_Rer1p_Ret2p_Cop1p_Sec27p_Sec21p_Bet1p_complex)
   KLMA 60457 mature COPI G1 [cytoplasm] → KLMA_60457_mature [endoplasmic reticulum]

12386. KLMA_60457_mature_GLER3_final demand (KLMA_60457_GLER3_Final_demand)
   KLMA_60457_mature [endoplasmic reticulum] → KLMA_60457_folding [endoplasmic reticulum membrane]

12387. r_0324_complex_formation
   KLMA_60457_folding [endoplasmic reticulum membrane] → r 0324 complex [cytoplasm]

12388. Importing KLMA_60462 into m (KLMA_60462_importing_m)
   KLMA 60462 peptide [cytoplasm] → KLMA 60462 peptide [mitochondrion]

12389. export KLMA_60462 subunit from m (KLMA_60462_subunit_export_m)
   KLMA 60462 subunit [mitochondrion] → KLMA 60462 subunit [cytoplasm]

12390. KLMA_60465_Post_translation_PSTA_sec_BIP_NEFS_complex
   21 ATP [cytoplasm] + 21 H2O [cytoplasm] + KLMA 60465 translocate 3 [cytoplasm] → 21 H+ [cytoplasm] + 21 ADP [cytoplasm] + 21 phosphate [cytoplasm] + KLMA_60465 [endoplasmic reticulum]

12391. KLMA_60465_Survaliancecplx formation of misfoled protein_Yos9p_Hrd1p_Hrd3p (KLMA_60465_ERADL_sec_Sbh1p_Sss1p_Ssh1p_Cdc48p_Ubx2p_Ufd1p_Npl4p_complex)
   8 Ubiquitin for Transfer [cytoplasm] + KLMA_60465_misf_G5 [endoplasmic reticulum] → 8 Ubiquitin [cytoplasm] + KLMA 60465 misf G6 [cytoplasm]

12392. KLMA 60465 mature LDSV Arf1p Sec3p Sec5p Sec6p Sec8p Sec10p Sec15p Exo70p Exo84p Sec4p Chc1p Clc1p (KLMA_60465_LDSV_sec_Arf1p_Sec3p_Sec5p_Sec6p_Sec8p_Sec10p_Sec15p_Exo70p_Exo84p_Sec4p_Chc1p_Clc1p_complex)
   H2O [cytoplasm] + GTP [cytoplasm] + KLMA 60465 mature[Golgi] [Golgi] → H+ [cytoplasm] + phosphate [cytoplasm] + GDP [cytoplasm] + KLMA_60465_folding [cell envelope]

12393. r_1384_3_complex_formation
   KLMA_60465_folding [cell envelope] → r 1384 3 complex [cytoplasm]

12394. Importing KLMA_60482 into m (KLMA_60482_importing_m)
   KLMA 60482 peptide [cytoplasm] → KLMA 60482 peptide [mitochondrion]

12395. export KLMA_60482 subunit from m (KLMA_60482_subunit_export_m)
   KLMA 60482 subunit [mitochondrion] → KLMA 60482 subunit [cytoplasm]

12396. Importing KLMA_60493 into n (KLMA_60493_importing_n)
   KLMA 60493 peptide [cytoplasm] → KLMA 60493 peptide [nucleus]

12397. export KLMA_60493 subunit from n (KLMA_60493_subunit_export_n)
   KLMA 60493 subunit [nucleus] → KLMA 60493 subunit [cytoplasm]

12398. KLMA_60506_Post_translation_PSTA_sec_BIP_NEFS_complex
   9 ATP [cytoplasm] + 9 H2O [cytoplasm] + KLMA 60506 translocate 3 [cytoplasm] → 9 H+ [cytoplasm] + 9 ADP [cytoplasm] + 9 phosphate [cytoplasm] + KLMA_60506 [endoplasmic reticulum]

12399. KLMA_60506_ERADM_sec_Sbh1p_Sss1p_Ssh1p_Cdc48p_Ubx2p_Ufd1p_Npl4p_complex
   8 Ubiquitin for Transfer [cytoplasm] + KLMA_60506_misf_G5 [endoplasmic reticulum] → 8 Ubiquitin [cytoplasm] + KLMA 60506 misf G6 [cytoplasm]

12400. KLMA 60506 mature GLER COPI formation Arf1p Gea1p Gea2p Rer1p Erd2p Cop1p Sec26p Sec27p Sec21p Ret2p Sec28p Ret3p (KLMA_60506_GLER_COPI_formation_sec_Arf1p_Gea1p_Gea2p_Rer1p_Erd2p_Cop1p_Sec26p_Sec27p_Sec21p_Ret2p_Sec28p_Ret3p_complex)
   2 H2O [cytoplasm] + 2 GTP [cytoplasm] + KLMA 60506 mature[Golgi] [Golgi] → 2 H+ [cytoplasm] + 2 phosphate [cytoplasm] + 2 GDP [cytoplasm] + KLMA 60506 mature COPI G1 [cytoplasm]

12401. KLMA 60506 mature GLER COPI uncoating and fission Rer1p Ret2p Cop1p Sec27p Sec21p Bet1p (KLMA_60506_GLER_COPI_uncoating_and_fission_sec_Rer1p_Ret2p_Cop1p_Sec27p_Sec21p_Bet1p_complex)
   KLMA 60506 mature COPI G1 [cytoplasm] → KLMA_60506_mature [endoplasmic reticulum]

12402. KLMA_60507_Post_translation_PSTA_sec_BIP_NEFS_complex
   20 ATP [cytoplasm] + 20 H2O [cytoplasm] + KLMA 60507 translocate 3 [cytoplasm] → 20 H+ [cytoplasm] + 20 ADP [cytoplasm] + 20 phosphate [cytoplasm] + KLMA_60507 [endoplasmic reticulum]

12403. KLMA_60507_Survaliancecplx formation of misfoled protein_Yos9p_Hrd1p_Hrd3p (KLMA_60507_ERADL_sec_Sbh1p_Sss1p_Ssh1p_Cdc48p_Ubx2p_Ufd1p_Npl4p_complex)
   8 Ubiquitin for Transfer [cytoplasm] + KLMA_60507_misf_G5 [endoplasmic reticulum] → 8 Ubiquitin [cytoplasm] + KLMA 60507 misf G6 [cytoplasm]

12404. KLMA 60507 mature LDSV Arf1p Sec3p Sec5p Sec6p Sec8p Sec10p Sec15p Exo70p Exo84p Sec4p Chc1p Clc1p (KLMA_60507_LDSV_sec_Arf1p_Sec3p_Sec5p_Sec6p_Sec8p_Sec10p_Sec15p_Exo70p_Exo84p_Sec4p_Chc1p_Clc1p_complex)
   H2O [cytoplasm] + GTP [cytoplasm] + KLMA 60507 mature[Golgi] [Golgi] → H+ [cytoplasm] + phosphate [cytoplasm] + GDP [cytoplasm] + KLMA_60507_folding [cell envelope]

12405. r_1321_21_fwd_complex_formation
   KLMA_60507_folding [cell envelope] → r 1321 21 fwd complex [cytoplasm]

12406. r_1321_21_rvs_complex_formation
   KLMA_60507_folding [cell envelope] → r 1321 21 rvs complex [cytoplasm]

12407. r_1323_21_fwd_complex_formation
   KLMA_60507_folding [cell envelope] → r 1323 21 fwd complex [cytoplasm]

12408. r_1323_21_rvs_complex_formation
   KLMA_60507_folding [cell envelope] → r 1323 21 rvs complex [cytoplasm]

12409. r_1324_21_fwd_complex_formation
   KLMA_60507_folding [cell envelope] → r 1324 21 fwd complex [cytoplasm]

12410. r_1324_21_rvs_complex_formation
   KLMA_60507_folding [cell envelope] → r 1324 21 rvs complex [cytoplasm]

12411. r_1326_14_fwd_complex_formation
   KLMA_60507_folding [cell envelope] → r 1326 14 fwd complex [cytoplasm]

12412. r_1326_14_rvs_complex_formation
   KLMA_60507_folding [cell envelope] → r 1326 14 rvs complex [cytoplasm]

12413. r_1331_21_fwd_complex_formation
   KLMA_60507_folding [cell envelope] → r 1331 21 fwd complex [cytoplasm]

12414. r_1331_21_rvs_complex_formation
   KLMA_60507_folding [cell envelope] → r 1331 21 rvs complex [cytoplasm]

12415. r_1334_21_fwd_complex_formation
   KLMA_60507_folding [cell envelope] → r 1334 21 fwd complex [cytoplasm]

12416. r_1334_21_rvs_complex_formation
   KLMA_60507_folding [cell envelope] → r 1334 21 rvs complex [cytoplasm]

12417. r_1335_21_fwd_complex_formation
   KLMA_60507_folding [cell envelope] → r 1335 21 fwd complex [cytoplasm]

12418. r_1335_21_rvs_complex_formation
   KLMA_60507_folding [cell envelope] → r 1335 21 rvs complex [cytoplasm]

12419. r_1336_21_fwd_complex_formation
   KLMA_60507_folding [cell envelope] → r 1336 21 fwd complex [cytoplasm]

12420. r_1336_21_rvs_complex_formation
   KLMA_60507_folding [cell envelope] → r 1336 21 rvs complex [cytoplasm]

12421. r_1337_21_fwd_complex_formation
   KLMA_60507_folding [cell envelope] → r 1337 21 fwd complex [cytoplasm]

12422. r_1337_21_rvs_complex_formation
   KLMA_60507_folding [cell envelope] → r 1337 21 rvs complex [cytoplasm]

12423. r_1338_21_fwd_complex_formation
   KLMA_60507_folding [cell envelope] → r 1338 21 fwd complex [cytoplasm]

12424. r_1338_21_rvs_complex_formation
   KLMA_60507_folding [cell envelope] → r 1338 21 rvs complex [cytoplasm]

12425. r_1339_21_fwd_complex_formation
   KLMA_60507_folding [cell envelope] → r 1339 21 fwd complex [cytoplasm]

12426. r_1339_21_rvs_complex_formation
   KLMA_60507_folding [cell envelope] → r 1339 21 rvs complex [cytoplasm]

12427. r_1343_21_fwd_complex_formation
   KLMA_60507_folding [cell envelope] → r 1343 21 fwd complex [cytoplasm]

12428. r_1343_21_rvs_complex_formation
   KLMA_60507_folding [cell envelope] → r 1343 21 rvs complex [cytoplasm]

12429. r_1344_21_fwd_complex_formation
   KLMA_60507_folding [cell envelope] → r 1344 21 fwd complex [cytoplasm]

12430. r_1344_21_rvs_complex_formation
   KLMA_60507_folding [cell envelope] → r 1344 21 rvs complex [cytoplasm]

12431. r_1350_21_fwd_complex_formation
   KLMA_60507_folding [cell envelope] → r 1350 21 fwd complex [cytoplasm]

12432. r_1350_21_rvs_complex_formation
   KLMA_60507_folding [cell envelope] → r 1350 21 rvs complex [cytoplasm]

12433. r_1355_21_fwd_complex_formation
   KLMA_60507_folding [cell envelope] → r 1355 21 fwd complex [cytoplasm]

12434. r_1355_21_rvs_complex_formation
   KLMA_60507_folding [cell envelope] → r 1355 21 rvs complex [cytoplasm]

12435. r_1380_19_fwd_complex_formation
   KLMA_60507_folding [cell envelope] → r 1380 19 fwd complex [cytoplasm]

12436. r_1380_19_rvs_complex_formation
   KLMA_60507_folding [cell envelope] → r 1380 19 rvs complex [cytoplasm]

12437. r_1381_19_fwd_complex_formation
   KLMA_60507_folding [cell envelope] → r 1381 19 fwd complex [cytoplasm]

12438. r_1381_19_rvs_complex_formation
   KLMA_60507_folding [cell envelope] → r 1381 19 rvs complex [cytoplasm]

12439. r_1382_22_fwd_complex_formation
   KLMA_60507_folding [cell envelope] → r 1382 22 fwd complex [cytoplasm]

12440. r_1382_22_rvs_complex_formation
   KLMA_60507_folding [cell envelope] → r 1382 22 rvs complex [cytoplasm]

12441. r_1390_21_fwd_complex_formation
   KLMA_60507_folding [cell envelope] → r 1390 21 fwd complex [cytoplasm]

12442. r_1390_21_rvs_complex_formation
   KLMA_60507_folding [cell envelope] → r 1390 21 rvs complex [cytoplasm]

12443. r_1392_15_fwd_complex_formation
   KLMA_60507_folding [cell envelope] → r 1392 15 fwd complex [cytoplasm]

12444. r_1392_15_rvs_complex_formation
   KLMA_60507_folding [cell envelope] → r 1392 15 rvs complex [cytoplasm]

12445. r_1395_14_fwd_complex_formation
   KLMA_60507_folding [cell envelope] → r 1395 14 fwd complex [cytoplasm]

12446. r_1395_14_rvs_complex_formation
   KLMA_60507_folding [cell envelope] → r 1395 14 rvs complex [cytoplasm]

12447. r_1398_21_fwd_complex_formation
   KLMA_60507_folding [cell envelope] → r 1398 21 fwd complex [cytoplasm]

12448. r_1398_21_rvs_complex_formation
   KLMA_60507_folding [cell envelope] → r 1398 21 rvs complex [cytoplasm]

12449. r_1562_21_fwd_complex_formation
   KLMA_60507_folding [cell envelope] → r 1562 21 fwd complex [cytoplasm]

12450. r_1562_21_rvs_complex_formation
   KLMA_60507_folding [cell envelope] → r 1562 21 rvs complex [cytoplasm]

12451. r_1568_21_fwd_complex_formation
   KLMA_60507_folding [cell envelope] → r 1568 21 fwd complex [cytoplasm]

12452. r_1568_21_rvs_complex_formation
   KLMA_60507_folding [cell envelope] → r 1568 21 rvs complex [cytoplasm]

12453. r_1569_21_fwd_complex_formation
   KLMA_60507_folding [cell envelope] → r 1569 21 fwd complex [cytoplasm]

12454. r_1569_21_rvs_complex_formation
   KLMA_60507_folding [cell envelope] → r 1569 21 rvs complex [cytoplasm]

12455. KLMA_60515 Signal peptidase (KLMA_60515_co_translation_TC_sec_SPC_complex)
   H2O [cytoplasm] + KLMA 60515 translocate 3 [cytoplasm] → KLMA_60515 [endoplasmic reticulum] + KLMA_60515_sp [endoplasmic reticulum]